# Carbon metabolism - Acetobacter sp. JWB
KEGG pathway acet01200
Organism: Acetobacter sp. JWB (Prokaryotes > Bacteria > Alphaproteobacteria > Acetobacter)
The steps and any description are KEGG's general ones. This genome's genes are matched to them by orthology.
Class: Pathway map

[Pentose phosphate pathway (Pentose phosphate cycle) (module M00004, complete in this genome)]
(1) beta-D-Glucose 6-phosphate => D-Glucono-1,5-lactone 6-phosphate. beta-D-Glucose 6-phosphate + NADP+ <=> D-Glucono-1,5-lactone 6-phosphate + NADPH + H+ (R02736, EC 1.1.1.363, 1.1.1.49). Catalysed by glucose-6-phosphate 1-dehydrogenase: zwf (DS739_09600). Alternatively: beta-D-Glucose 6-phosphate + NAD+ <=> D-Glucono-1,5-lactone 6-phosphate + NADH + H+ (R10907, EC 1.1.1.363). Catalysed by glucose-6-phosphate 1-dehydrogenase: zwf.
(2) D-Glucono-1,5-lactone 6-phosphate => 6-Phospho-D-gluconate. D-Glucono-1,5-lactone 6-phosphate + H2O <=> 6-Phospho-D-gluconate (R02035, EC 3.1.1.31). Catalysed by 6-phosphogluconolactonase: pgl (DS739_11330); 6-phosphogluconolactonase: DS739_05865.
(3) 6-Phospho-D-gluconate => D-Ribulose 5-phosphate. 6-Phospho-D-gluconate + NADP+ <=> D-Ribulose 5-phosphate + CO2 + NADPH + H+ (R01528, EC 1.1.1.44). Catalysed by 6-phosphogluconate dehydrogenase: gnd (DS739_11320). Alternatively: 6-Phospho-D-gluconate + NAD+ <=> D-Ribulose 5-phosphate + CO2 + NADH + H+ (R10221, EC 1.1.1.343). Catalysed by 6-phosphogluconate dehydrogenase: gnd.
(4) D-Ribulose 5-phosphate <=> D-Xylulose 5-phosphate (R01529, EC 5.1.3.1). Catalysed by ribulose-phosphate 3-epimerase: DS739_04610.
(5) From the product of step 3: D-Ribulose 5-phosphate <=> D-Ribose 5-phosphate. D-Ribose 5-phosphate <=> D-Ribulose 5-phosphate (R01056, EC 5.3.1.6). Catalysed by ribose 5-phosphate isomerase A: DS739_11335.
(6) D-Ribose 5-phosphate + D-Xylulose 5-phosphate <=> Sedoheptulose 7-phosphate + D-Glyceraldehyde 3-phosphate. Sedoheptulose 7-phosphate + D-Glyceraldehyde 3-phosphate <=> D-Ribose 5-phosphate + D-Xylulose 5-phosphate (R01641, EC 2.2.1.1). Catalysed by transketolase: DS739_00270, tkt (DS739_11310).
(7) Sedoheptulose 7-phosphate + D-Glyceraldehyde 3-phosphate <=> D-Erythrose 4-phosphate + D-Fructose 6-phosphate (R08575, EC 2.2.1.2). Catalysed by transaldolase / glucose-6-phosphate isomerase: DS739_11315.
(8) D-Erythrose 4-phosphate + D-Xylulose 5-phosphate <=> D-Fructose 6-phosphate + D-Glyceraldehyde 3-phosphate. D-Fructose 6-phosphate + D-Glyceraldehyde 3-phosphate <=> D-Erythrose 4-phosphate + D-Xylulose 5-phosphate (R01067, EC 2.2.1.1). Catalysed by transketolase: DS739_00270, tkt.
(9) D-Fructose 6-phosphate <=> alpha-D-Glucose 6-phosphate. alpha-D-Glucose 6-phosphate <=> D-Fructose 6-phosphate (R13199, EC 5.3.1.9). Catalysed by transaldolase / glucose-6-phosphate isomerase: DS739_11315.
(10) alpha-D-Glucose 6-phosphate <=> beta-D-Glucose 6-phosphate (R02739, EC 5.3.1.9). Catalysed by transaldolase / glucose-6-phosphate isomerase: DS739_11315.

[Citrate cycle (TCA cycle, Krebs cycle) (module M00009, complete in this genome)]
(1) Acetyl-CoA + Oxaloacetate <=> Citrate. Citrate + CoA <=> Acetyl-CoA + H2O + Oxaloacetate (R00351, EC 2.3.3.1, 2.3.3.5). Catalysed by citrate synthase: gltA (DS739_05580); 2-methylcitrate synthase: DS739_01950.
(2) Citrate => Isocitrate. Citrate <=> cis-Aconitate + H2O (R01325, EC 4.2.1.3). Catalysed by aconitate hydratase: acnA (DS739_12220). Then: Isocitrate <=> cis-Aconitate + H2O (R01900, EC 4.2.1.3). Catalysed by aconitate hydratase: acnA. Alternatively: Citrate <=> Isocitrate (R01324, EC 4.2.1.3). Catalysed by aconitate hydratase: acnA.
(3) Isocitrate => 2-Oxoglutarate. Isocitrate + NADP+ <=> Oxalosuccinate + NADPH + H+ (R01899, EC 1.1.1.42). Catalysed by isocitrate dehydrogenase: DS739_03095. Then: Oxalosuccinate <=> 2-Oxoglutarate + CO2 (R00268, EC 1.1.1.42). Catalysed by isocitrate dehydrogenase: DS739_03095. Alternatively: Isocitrate + NADP+ <=> 2-Oxoglutarate + CO2 + NADPH + H+ (R00267, EC 1.1.1.42). Catalysed by isocitrate dehydrogenase: DS739_03095. Alternatively: Isocitrate + NAD+ <=> 2-Oxoglutarate + CO2 + NADH + H+ (R00709, EC 1.1.1.41). Catalysed by isocitrate dehydrogenase (NAD+): DS739_05455.
(4) 2-Oxoglutarate + Enzyme N6-(lipoyl)lysine => [Dihydrolipoyllysine-residue succinyltransferase] S-succinyldihydrolipoyllysine. 2-Oxoglutarate + Thiamin diphosphate <=> 3-Carboxy-1-hydroxypropyl-ThPP + CO2 (R00621, EC 1.2.4.2). Catalysed by 2-oxoglutarate dehydrogenase E1 component: DS739_04020. Then: 3-Carboxy-1-hydroxypropyl-ThPP + Enzyme N6-(lipoyl)lysine <=> [Dihydrolipoyllysine-residue succinyltransferase] S-succinyldihydrolipoyllysine + Thiamin diphosphate (R03316, EC 1.2.4.2). Catalysed by 2-oxoglutarate dehydrogenase E1 component: DS739_04020. Alternatively: 2-Oxoglutarate + Enzyme N6-(lipoyl)lysine <=> [Dihydrolipoyllysine-residue succinyltransferase] S-succinyldihydrolipoyllysine + CO2 (R01700, EC 1.2.4.2). Catalysed by 2-oxoglutarate dehydrogenase E1 component: DS739_04020.
(5) [Dihydrolipoyllysine-residue succinyltransferase] S-succinyldihydrolipoyllysine => Succinyl-CoA + Enzyme N6-(dihydrolipoyl)lysine. Succinyl-CoA + Enzyme N6-(dihydrolipoyl)lysine <=> CoA + [Dihydrolipoyllysine-residue succinyltransferase] S-succinyldihydrolipoyllysine (R02570, EC 2.3.1.61). Catalysed by 2-oxoglutarate dehydrogenase E2 component (dihydrolipoamide succinyltransferase): DS739_04025.
(6) Enzyme N6-(dihydrolipoyl)lysine => Enzyme N6-(lipoyl)lysine. Enzyme N6-(dihydrolipoyl)lysine + NAD+ <=> Enzyme N6-(lipoyl)lysine + NADH + H+ (R07618, EC 1.8.1.4). Catalysed by dihydrolipoyl dehydrogenase: DS739_04030, lpdA (DS739_06310).
(7) Succinyl-CoA <=> Succinate. Succinyl-CoA + Acetate <=> Acetyl-CoA + Succinate (R10343, EC 2.8.3.18). Catalysed by succinyl-CoA:acetate CoA-transferase: DS739_05600.
(8) Succinate <=> Fumarate. Quinone + Succinate <=> Hydroquinone + Fumarate (R02164, EC 1.3.5.1). Catalysed by succinate dehydrogenase flavoprotein subunit: DS739_00240; succinate dehydrogenase iron-sulfur subunit: DS739_00245; succinate dehydrogenase cytochrome b subunit: sdhC (DS739_00230); succinate dehydrogenase membrane anchor subunit: sdhD (DS739_00235).
(9) Fumarate <=> (S)-Malate. (S)-Malate <=> Fumarate + H2O (R01082, EC 4.2.1.2). Catalysed by fumarate hydratase, class I: DS739_12135; fumarate hydratase, class II: fumC (DS739_07555).
(10) (S)-Malate => Oxaloacetate. (S)-Malate + Quinone <=> Oxaloacetate + Hydroquinone (R00361, EC 1.1.5.4). Catalysed by malate dehydrogenase (quinone): DS739_06020.

[Glycolysis, core module involving three-carbon compounds (module M00002, complete in this genome)]
(1) Glycerone phosphate <=> D-Glyceraldehyde 3-phosphate. D-Glyceraldehyde 3-phosphate <=> Glycerone phosphate (R01015, EC 5.3.1.1). Catalysed by triosephosphate isomerase (TIM): DS739_06360.
(2) D-Glyceraldehyde 3-phosphate <=> 3-Phospho-D-glyceroyl phosphate. D-Glyceraldehyde 3-phosphate + Orthophosphate + NAD+ <=> 3-Phospho-D-glyceroyl phosphate + NADH + H+ (R01061, EC 1.2.1.12). Catalysed by glyceraldehyde 3-phosphate dehydrogenase (phosphorylating): gap (DS739_00265).
(3) 3-Phospho-D-glyceroyl phosphate <=> 3-Phospho-D-glycerate. ATP + 3-Phospho-D-glycerate <=> ADP + 3-Phospho-D-glyceroyl phosphate (R01512, EC 2.7.2.3). Catalysed by phosphoglycerate kinase: pgk (DS739_00260).
(4) 3-Phospho-D-glycerate <=> 2-Phospho-D-glycerate. 2-Phospho-D-glycerate <=> 3-Phospho-D-glycerate (R01518, EC 5.4.2.12). Catalysed by 2,3-bisphosphoglycerate-independent phosphoglycerate mutase: DS739_05160.
(5) 2-Phospho-D-glycerate <=> Phosphoenolpyruvate. 2-Phospho-D-glycerate <=> Phosphoenolpyruvate + H2O (R00658, EC 4.2.1.11). Catalysed by enolase 1/2/3: DS739_05730.
(6) Phosphoenolpyruvate => Pyruvate. ATP + Pyruvate <=> ADP + Phosphoenolpyruvate (R00200, EC 2.7.1.40). Catalysed by pyruvate kinase: pyk (DS739_03055).

[Methylcitrate cycle (module M00982, complete in this genome)]
(1) Oxaloacetate + Propanoyl-CoA <=> 2-Methylcitrate. 2-Methylcitrate + CoA <=> Propanoyl-CoA + Oxaloacetate + H2O (R00931, EC 2.3.3.5). Catalysed by 2-methylcitrate synthase: DS739_01950.
(2) 2-Methylcitrate => 2-Methyl-trans-aconitate. Reaction R11263. No gene is listed for this step.
(3) 2-Methyl-trans-aconitate => (Z)-But-2-ene-1,2,3-tricarboxylate. Reaction R11264. No gene is listed for this step.
  Alternative to steps 2-3: 2-Methylcitrate => (Z)-But-2-ene-1,2,3-tricarboxylate. 2-Methylcitrate <=> (Z)-But-2-ene-1,2,3-tricarboxylate + H2O (R04424, EC 4.2.1.79). Catalysed by 2-methylcitrate dehydratase: DS739_01945.
(4) (Z)-But-2-ene-1,2,3-tricarboxylate <=> (2S,3R)-3-Hydroxybutane-1,2,3-tricarboxylate. (2S,3R)-3-Hydroxybutane-1,2,3-tricarboxylate <=> (Z)-But-2-ene-1,2,3-tricarboxylate + H2O (R04425, EC 4.2.1.99). Catalysed by aconitate hydratase A / 2-methylisocitrate dehydratase: acnA.
(5) (2S,3R)-3-Hydroxybutane-1,2,3-tricarboxylate <=> Succinate. (2S,3R)-3-Hydroxybutane-1,2,3-tricarboxylate <=> Pyruvate + Succinate (R00409, EC 4.1.3.30). Catalysed by methylisocitrate lyase: prpB (DS739_01955).
(6) Succinate <=> Fumarate. Reaction R02164 (DS739_00240, DS739_00245, sdhC, sdhD), as in step 8 of module M00009.
(7) Fumarate <=> (S)-Malate. Reaction R01082 (DS739_12135, fumC), as in step 9 of module M00009.
(8) (S)-Malate => Oxaloacetate. Reaction R00361 (DS739_06020), as in step 10 of module M00009.

[Glycine cleavage system (module M00621, complete in this genome)]
(1) Glycine + Lipoylprotein <=> [Protein]-S8-aminomethyldihydrolipoyllysine + CO2 (R03425, EC 1.4.4.2). Catalysed by glycine cleavage system P protein (glycine dehydrogenase): gcvP (DS739_11780).
(2) [Protein]-S8-aminomethyldihydrolipoyllysine + Tetrahydrofolate <=> Dihydrolipoylprotein + 5,10-Methylenetetrahydrofolate + Ammonia (R04125, EC 2.1.2.10). Catalysed by glycine cleavage system T protein (aminomethyltransferase): DS739_11790.
(3) Dihydrolipoylprotein => Lipoylprotein. Dihydrolipoylprotein + NAD+ <=> Lipoylprotein + NADH + H+ (R03815, EC 1.8.1.4). Catalysed by dihydrolipoyl dehydrogenase: DS739_04030, lpdA.
(4) From the substrate of step 2: Glycine + Tetrahydrofolate => Ammonia + 5,10-Methylenetetrahydrofolate. Glycine + Tetrahydrofolate + NAD+ <=> 5,10-Methylenetetrahydrofolate + Ammonia + CO2 + NADH + H+ (R01221, EC 1.4.1.27). Catalysed by glycine cleavage system P protein (glycine dehydrogenase): gcvP; dihydrolipoyl dehydrogenase: DS739_04030, lpdA; glycine cleavage system T protein (aminomethyltransferase): DS739_11790; glycine cleavage system H protein: gcvH (DS739_11785).

[Serine biosynthesis, glycerate-3P => serine (module M00020, complete in this genome)]
(1) 3-Phospho-D-glycerate => 3-Phosphonooxypyruvate. 3-Phospho-D-glycerate + NAD+ <=> 3-Phosphonooxypyruvate + NADH + H+ (R01513, EC 1.1.1.95). Catalysed by D-3-phosphoglycerate dehydrogenase / 2-oxoglutarate reductase: DS739_06190.
(2) 3-Phosphonooxypyruvate => O-Phospho-L-serine. O-Phospho-L-serine + 2-Oxoglutarate <=> 3-Phosphonooxypyruvate + L-Glutamate (R04173, EC 2.6.1.52). Catalysed by phosphoserine aminotransferase: DS739_00195.
(3) O-Phospho-L-serine => L-Serine. O-Phospho-L-serine + H2O <=> L-Serine + Orthophosphate (R00582, EC 3.1.3.3). Catalysed by phosphoserine phosphatase: serB (DS739_09815).

[Pyruvate oxidation, pyruvate => acetyl-CoA (module M00307, complete in this genome)]
(1) Pyruvate + Thiamin diphosphate => 2-(alpha-Hydroxyethyl)thiamine diphosphate. Pyruvate + Thiamin diphosphate <=> 2-(alpha-Hydroxyethyl)thiamine diphosphate + CO2 (R00014, EC 1.2.4.1). Catalysed by pyruvate dehydrogenase E1 component subunit alpha: pdhA (DS739_06325); pyruvate dehydrogenase E1 component subunit beta: DS739_06320.
(2) 2-(alpha-Hydroxyethyl)thiamine diphosphate + Enzyme N6-(lipoyl)lysine <=> [Dihydrolipoyllysine-residue acetyltransferase] S-acetyldihydrolipoyllysine + Thiamin diphosphate (R03270, EC 1.2.4.1). Catalysed by pyruvate dehydrogenase E1 component subunit alpha: pdhA; pyruvate dehydrogenase E1 component subunit beta: DS739_06320.
(3) [Dihydrolipoyllysine-residue acetyltransferase] S-acetyldihydrolipoyllysine => Acetyl-CoA + Enzyme N6-(dihydrolipoyl)lysine. Acetyl-CoA + Enzyme N6-(dihydrolipoyl)lysine <=> CoA + [Dihydrolipoyllysine-residue acetyltransferase] S-acetyldihydrolipoyllysine (R02569, EC 2.3.1.12). Catalysed by pyruvate dehydrogenase E2 component (dihydrolipoyllysine-residue acetyltransferase): DS739_02945, DS739_06315.
  Alternative to steps 1-3: Pyruvate => Acetyl-CoA. Pyruvate + CoA + NAD+ <=> Acetyl-CoA + CO2 + NADH + H+ (R00209, EC 1.2.1.104). Catalysed by pyruvate dehydrogenase E1 component subunit alpha: pdhA; pyruvate dehydrogenase E1 component subunit beta: DS739_06320; dihydrolipoyl dehydrogenase: DS739_04030, lpdA; pyruvate dehydrogenase E2 component (dihydrolipoyllysine-residue acetyltransferase): DS739_02945, DS739_06315. Alternatively: 2 Reduced ferredoxin + Acetyl-CoA + CO2 + 2 H+ <=> 2 Oxidized ferredoxin + Pyruvate + CoA (R01196, EC 1.2.7.1). Catalysed by pyruvate-ferredoxin/flavodoxin oxidoreductase: nifJ (DS739_07635). Alternatively: Pyruvate + CoA + Oxidized flavodoxin <=> Acetyl-CoA + CO2 + Reduced flavodoxin (R10866, EC 1.2.8.1). Catalysed by pyruvate-ferredoxin/flavodoxin oxidoreductase: nifJ.
(4) Enzyme N6-(dihydrolipoyl)lysine => Enzyme N6-(lipoyl)lysine. Reaction R07618 (DS739_04030, lpdA), as in step 6 of module M00009.

[Cysteine biosynthesis, serine => cysteine (module M00021, complete in this genome)]
(1) L-Serine => O-Acetyl-L-serine. L-Serine + Acetyl-CoA <=> O-Acetyl-L-serine + CoA (R00586, EC 2.3.1.30). Catalysed by serine O-acetyltransferase: cysE (DS739_08995).
(2) O-Acetyl-L-serine + Hydrogen sulfide => L-Cysteine. O-Acetyl-L-serine + Hydrogen sulfide <=> L-Cysteine + Acetate (R00897, EC 2.5.1.47). Catalysed by cysteine synthase: cysK (DS739_03950), DS739_11135.

[Phosphate acetyltransferase-acetate kinase pathway, acetyl-CoA => acetate (module M00579, complete in this genome)]
(1) Acetyl-CoA <=> Acetyl phosphate. Acetyl-CoA + Orthophosphate <=> CoA + Acetyl phosphate (R00230, EC 2.3.1.8). Catalysed by phosphate acetyltransferase: DS739_07625.
(2) Acetyl phosphate <=> Acetate. ATP + Acetate <=> ADP + Acetyl phosphate (R00315, EC 2.7.2.1). Catalysed by acetate kinase: DS739_07620.

[CAM (Crassulacean acid metabolism), light (module M00169, complete in this genome)]
(1) (S)-Malate <=> Pyruvate + CO2. (S)-Malate + NADP+ <=> Pyruvate + CO2 + NADPH + H+ (R00216, EC 1.1.1.40). Catalysed by malate dehydrogenase (oxaloacetate-decarboxylating)(NADP+): DS739_00645.
(2) Pyruvate => Phosphoenolpyruvate. ATP + Pyruvate + Orthophosphate <=> AMP + Phosphoenolpyruvate + Diphosphate (R00206, EC 2.7.9.1). Catalysed by pyruvate, orthophosphate dikinase: DS739_09720.

[Reductive pentose phosphate cycle (Calvin cycle) (module M00165, partly present)]
(1) CO2 + D-Ribulose 1,5-bisphosphate => 3-Phospho-D-glycerate. Reaction R00024. No gene is listed for this step.
(2) 3-Phospho-D-glycerate <=> 3-Phospho-D-glyceroyl phosphate. Reaction R01512 (pgk), as in step 3 of module M00002.
(3) 3-Phospho-D-glyceroyl phosphate <=> D-Glyceraldehyde 3-phosphate. Reaction R01061 (gap), as in step 2 of module M00002.
(4) D-Glyceraldehyde 3-phosphate <=> Glycerone phosphate. Reaction R01015 (DS739_06360), as in step 1 of module M00002.
(5) D-Glyceraldehyde 3-phosphate + Glycerone phosphate <=> D-Fructose 1,6-bisphosphate. D-Fructose 1,6-bisphosphate <=> Glycerone phosphate + D-Glyceraldehyde 3-phosphate (R01068, EC 4.1.2.13). Catalysed by fructose-bisphosphate aldolase, class I: DS739_01445.
(6) D-Fructose 1,6-bisphosphate => D-Fructose 6-phosphate. D-Fructose 1,6-bisphosphate + H2O <=> D-Fructose 6-phosphate + Orthophosphate (R00762, EC 3.1.3.11). Catalysed by fructose-1,6-bisphosphatase II / sedoheptulose-1,7-bisphosphatase: glpX (DS739_10485).
(7) D-Fructose 6-phosphate + D-Glyceraldehyde 3-phosphate <=> D-Erythrose 4-phosphate + D-Xylulose 5-phosphate. Reaction R01067 (DS739_00270, tkt), as in step 8 of module M00004.
(8) D-Erythrose 4-phosphate + Glycerone phosphate => Sedoheptulose 1,7-bisphosphate. Sedoheptulose 1,7-bisphosphate <=> Glycerone phosphate + D-Erythrose 4-phosphate (R01829, EC 4.1.2.13). Catalysed by fructose-bisphosphate aldolase, class I: DS739_01445.
(9) From the product of step 7: D-Erythrose 4-phosphate + D-Fructose 6-phosphate <=> Sedoheptulose 7-phosphate + D-Glyceraldehyde 3-phosphate. Reaction R08575 (DS739_11315), as in step 7 of module M00004.
(10) From the product of step 8: Sedoheptulose 1,7-bisphosphate => Sedoheptulose 7-phosphate. Sedoheptulose 1,7-bisphosphate + H2O <=> Sedoheptulose 7-phosphate + Orthophosphate (R01845, EC 3.1.3.11, 3.1.3.37). Catalysed by fructose-1,6-bisphosphatase II / sedoheptulose-1,7-bisphosphatase: glpX.
(11) Sedoheptulose 7-phosphate + D-Glyceraldehyde 3-phosphate <=> D-Ribose 5-phosphate + D-Xylulose 5-phosphate. Reaction R01641 (DS739_00270, tkt), as in step 6 of module M00004.
(12) D-Ribose 5-phosphate <=> D-Ribulose 5-phosphate. Reaction R01056 (DS739_11335), as in step 5 of module M00004.
(13) From the product of step 11: D-Xylulose 5-phosphate <=> D-Ribulose 5-phosphate. Reaction R01529 (DS739_04610), as in step 4 of module M00004.
(14) D-Ribulose 5-phosphate => D-Ribulose 1,5-bisphosphate. Reaction R01523. No gene is listed for this step.

[Further reactions]
  Acetyl-CoA => Malonyl-CoA. ATP + Acetyl-CoA + HCO3- <=> ADP + Orthophosphate + Malonyl-CoA (R00742, EC 6.4.1.2). Catalysed by acetyl-CoA carboxylase, biotin carboxylase subunit: accC (DS739_12265); acetyl-CoA carboxylase carboxyl transferase subunit alpha: DS739_04140; acetyl-CoA carboxylase carboxyl transferase subunit beta: DS739_12655; acetyl-CoA carboxylase biotin carboxyl carrier protein: accB (DS739_12260).
  Phosphoenolpyruvate => Oxaloacetate. Orthophosphate + Oxaloacetate <=> H2O + Phosphoenolpyruvate + CO2 (R00345, EC 4.1.1.31). Catalysed by phosphoenolpyruvate carboxylase: DS739_08460.
  Hydrogen peroxide => Oxygen. 2 Hydrogen peroxide <=> Oxygen + 2 H2O (R00009, EC 1.11.1.6). Catalysed by catalase: DS739_06805.
  Glycine => L-Serine. 5,10-Methylenetetrahydrofolate + Glycine + H2O <=> Tetrahydrofolate + L-Serine (R00945, EC 2.1.2.1). Catalysed by glycine hydroxymethyltransferase: DS739_09850.
  D-Glycerate => 2-Phospho-D-glycerate. D-Glycerate + ATP <=> 2-Phospho-D-glycerate + ADP (R08572, EC 2.7.1.165). Catalysed by glycerate 2-kinase: DS739_00505.
  Acetate => Acetyl-CoA. ATP + Acetate + CoA <=> AMP + Diphosphate + Acetyl-CoA (R00235, EC 6.2.1.1). Catalysed by acetyl-CoA synthetase: acs (DS739_01960), acs (DS739_03745).
  10-Formyltetrahydrofolate => 5,10-Methenyltetrahydrofolate. 5,10-Methenyltetrahydrofolate + H2O <=> 10-Formyltetrahydrofolate + H+ (R01655, EC 3.5.4.9). Catalysed by methylenetetrahydrofolate dehydrogenase (NADP+) / methenyltetrahydrofolate cyclohydrolase: DS739_01270.
  5,10-Methenyltetrahydrofolate => 5,10-Methylenetetrahydrofolate. 5,10-Methylenetetrahydrofolate + NADP+ <=> 5,10-Methenyltetrahydrofolate + NADPH (R01220, EC 1.5.1.5). Catalysed by methylenetetrahydrofolate dehydrogenase (NADP+) / methenyltetrahydrofolate cyclohydrolase: DS739_01270.
  5,10-Methylenetetrahydrofolate => 5-Methyltetrahydrofolate. 5-Methyltetrahydrofolate + NAD+ <=> 5,10-Methylenetetrahydrofolate + NADH + H+ (R07168, EC 1.5.1.54). Catalysed by methylenetetrahydrofolate reductase (NADH): metF (DS739_08065).
  D-Ribose 5-phosphate <=> 5-Phospho-alpha-D-ribose 1-diphosphate. ATP + D-Ribose 5-phosphate <=> AMP + 5-Phospho-alpha-D-ribose 1-diphosphate (R01049, EC 2.7.6.1). Catalysed by ribose-phosphate pyrophosphokinase: DS739_02210.
  2-Oxoglutarate => Succinyl-CoA. 2-Oxoglutarate + CoA + NAD+ <=> Succinyl-CoA + CO2 + NADH + H+ (R08549, EC 1.2.1.105). Catalysed by 2-oxoglutarate dehydrogenase E1 component: DS739_04020; dihydrolipoyl dehydrogenase: DS739_04030, lpdA; 2-oxoglutarate dehydrogenase E2 component (dihydrolipoamide succinyltransferase): DS739_04025.
  alpha-D-Glucose 6-phosphate <=> beta-D-Fructose 6-phosphate (R02740, EC 5.3.1.9). Catalysed by transaldolase / glucose-6-phosphate isomerase: DS739_11315.
  L-Serine => Ammonia + Pyruvate. L-Serine <=> Pyruvate + Ammonia (R00220, EC 4.3.1.19). Catalysed by threonine dehydratase: DS739_05165.
  Formate => CO2. Formate + NAD+ <=> H+ + CO2 + NADH (R00519, EC 1.17.1.9). Catalysed by formate dehydrogenase iron-sulfur subunit: fdxH (DS739_07690); formate dehydrogenase subunit gamma: DS739_07685.
  D-Gluconic acid => 6-Phospho-D-gluconate. ATP + D-Gluconic acid <=> ADP + 6-Phospho-D-gluconate (R01737, EC 2.7.1.12). Catalysed by gluconokinase: DS739_11340.
  Formaldehyde => Formate. S-Formylglutathione + H2O <=> Formate + Glutathione (R00527, EC 3.1.2.12). Catalysed by S-formylglutathione hydrolase: fghA (DS739_05315).
  Formaldehyde => Formate. S-(Hydroxymethyl)glutathione + NAD+ <=> S-Formylglutathione + NADH + H+ (R06983, EC 1.1.1.284). Catalysed by S-(hydroxymethyl)glutathione dehydrogenase / alcohol dehydrogenase: DS739_06585.
  Formamide => Formate + Ammonia. Formamide + H2O <=> Formate + Ammonia (R00524, EC 3.5.1.49). Catalysed by formamidase: DS739_00835.
  D-Glucono-1,5-lactone => D-Gluconic acid. D-Glucono-1,5-lactone + H2O <=> D-Gluconic acid (R01519, EC 3.1.1.17). Catalysed by gluconolactonase: DS739_03060.

[Modules complete in this genome]
  Serine biosynthesis, glycerate-3P => serine (M00020)
  Cysteine biosynthesis, serine => cysteine (M00021)
  Citrate cycle, first carbon oxidation, oxaloacetate => 2-oxoglutarate (M00010)
  Citrate cycle, second carbon oxidation, 2-oxoglutarate => oxaloacetate (M00011)
  Glycolysis, core module involving three-carbon compounds (M00002)
  Pentose phosphate pathway (Pentose phosphate cycle) (M00004)
  PRPP biosynthesis, ribose-5P => PRPP (M00005)
  Pentose phosphate pathway, oxidative phase, glucose-6P => ribulose-5P (M00006)
  Pentose phosphate pathway, non-oxidative phase, fructose-6P => ribose-5P (M00007)
  Citrate cycle (TCA cycle, Krebs cycle) (M00009)
  Glycine cleavage system (M00621)
  Phosphate acetyltransferase-acetate kinase pathway, acetyl-CoA => acetate (M00579)
  Pyruvate oxidation, pyruvate => acetyl-CoA (M00307)
  CAM (Crassulacean acid metabolism), light (M00169)
  Methylcitrate cycle (M00982)
